One subsystem of 1535.0 (lanl/friendlyNets), a genome-scale metabolic model of [Clostridium] leptum: 5 reactions and 6 genes.
The model file names no subsystems; reactions are grouped by the subsystem or pathway that their identifiers have in BiGG, VMH, KEGG or MetaCyc, so a group may be only a fragment of its pathway.

- D-arabino-6-Phospho-hex-3-ulose <=> D-fructose-6-phosphate in the cytosol. D-arabino-hex-3-ulose-6-phosphate isomerase (EC 5.3.1.27), encoded by WP_022236290.1.
- D-fructose-6-phosphate + ATP => D-fructose-1,6-bisphosphate + ADP + H+ in the cytosol. ATP:D-fructose-6-phosphate 1-phosphotransferase (EC 2.7.1.11), encoded by WP_044928678.1 or WP_117755714.1.
- D-fructose-1,6-bisphosphate <=> Glycerone-phosphate + Glyceraldehyde3-phosphate in the cytosol. D-fructose-1,6-bisphosphate D-glyceraldehyde-3-phosphate-lyase (glycerone-phosphate-forming) (EC 4.1.2.13), encoded by WP_022236991.1 or WP_117755162.1 or WP_117755919.1.
- Methanol + NAD => NADH + Formaldehyde + H+ in the cytosol. methanol:NAD+ oxidoreductase (EC 1.1.1.244), no gene assigned.
- GSH + Formaldehyde <=> S-(Hydroxymethyl)glutathione in the cytosol. S-(hydroxymethyl)glutathione synthase (EC 4.4.1.22), no gene assigned.

Genes: WP_044928678.1, WP_117755714.1, WP_022236991.1, WP_117755162.1, WP_117755919.1, WP_022236290.1

Subsystem: Methane metabolism